SRR9206367.asm1 (Gibbons-Lab/2021_microbiome_course_data): Transport, solvent extrusion
Organism: an organism or community that the file does not name
16 reactions and 7 genes.
The model file names no subsystems; reactions are grouped by the subsystem or pathway that their identifiers have in BiGG, VMH, KEGG or MetaCyc, so a group may be only a fragment of its pathway.

reaction | equation | compartment | EC | gene rule | PMID
Ampicilin  transport out via proton antiport TtgABC system  cytoplasmexternal | Ampicillin [cytosol] + H+ [periplasm] -> Ampicillin [extracellular space] + H+ [cytosol] | several | - | k141_43_413 or (k141_23_119 and k141_31_71 and k141_42_45) | -
Ampicilin  transport out via proton antiport TtgABC system  periplasmexternal | Ampicillin [periplasm] + H+ [periplasm] -> Ampicillin [extracellular space] + H+ [cytosol] | several | - | k141_43_413 or (k141_23_119 and k141_31_71 and k141_42_45) | -
Chloramphenicol extrusion | Chloramphenicol [cytosol] + H+ [periplasm] -> Chloramphenicol [extracellular space] + H+ [cytosol] | several | - | k141_43_413 or (k141_23_119 and k141_31_71 and k141_42_45) | -
Chloramphenicol extrusion via ABC system | ATP [cytosol] + Chloramphenicol [cytosol] + H2O [cytosol] -> ADP [cytosol] + Chloramphenicol [extracellular space] + H+ [cytosol] + Phosphate [cytosol] | several | - | k141_35_76 | -
Formaldehyde extrusion pump | Formaldehyde [cytosol] + H+ [periplasm] -> Formaldehyde [extracellular space] + H+ [cytosol] | several | - | k141_31_71 and k141_42_47 | -
Formaldehyde extrusion  pp | Formaldehyde [cytosol] + H+ [periplasm] -> Formaldehyde [periplasm] + H+ [cytosol] | several | - | k141_54_17 | -
Indole transport out via proton antiport  cytosolexternal | H+ [periplasm] + Indole [cytosol] -> H+ [cytosol] + Indole [extracellular space] | several | - | k141_43_413 or (k141_23_119 and k141_31_71 and k141_42_45) | -
Indole transport out via proton antiport  periplasmexternal | H+ [periplasm] + Indole [periplasm] -> H+ [cytosol] + Indole [extracellular space] | several | - | k141_43_413 or (k141_23_119 and k141_31_71 and k141_42_45) | -
M xylene  transport out via proton antiport  cytosolexternal | H+ [periplasm] + M-Xylene [cytosol] -> H+ [cytosol] + M-Xylene [extracellular space] | several | - | k141_43_413 or (k141_23_119 and k141_31_71 and k141_42_45) | -
M xylene transport out via proton antiport  periplasmexternal | H+ [periplasm] + M-Xylene [periplasm] -> H+ [cytosol] + M-Xylene [extracellular space] | several | - | k141_43_413 or (k141_23_119 and k141_31_71 and k141_42_45) | -
Phenylethanol extrusiont via ABC system | ATP [cytosol] + H2O [cytosol] + Phenylethyl alcohol [cytosol] -> ADP [cytosol] + H+ [cytosol] + Phenylethyl alcohol [extracellular space] + Phosphate [cytosol] | several | - | k141_35_76 | -
P xylene  transport out via proton antiport  cytosolexternal | H+ [periplasm] + P-methyltoluene [cytosol] -> H+ [cytosol] + P-methyltoluene [extracellular space] | several | - | k141_43_413 or (k141_23_119 and k141_31_71 and k141_42_45) | -
P xylene transport out via proton antiport  periplasmexternal | H+ [periplasm] + P-methyltoluene [periplasm] -> H+ [cytosol] + P-methyltoluene [extracellular space] | several | - | k141_43_413 or (k141_23_119 and k141_31_71 and k141_42_45) | -
Toluene  transport out via proton antiport  cytosolexternal | H+ [periplasm] + Toluene [cytosol] -> H+ [cytosol] + Toluene [extracellular space] | several | - | k141_43_413 or (k141_23_119 and k141_31_71 and k141_42_45) | -
Toluene transport out via proton antiport  periplasmexternal | H+ [periplasm] + Toluene [periplasm] -> H+ [cytosol] + Toluene [extracellular space] | several | - | k141_43_413 or (k141_23_119 and k141_31_71 and k141_42_45) | -
Tetracycline transport via TtgABC  system | H+ [periplasm] + Tetracycline [cytosol] -> H+ [cytosol] + Tetracycline [extracellular space] | several | - | k141_43_413 or (k141_23_119 and k141_31_71 and k141_42_45) | -